Pantothenate and CoA biosynthesis in an organism or community that the file does not name
Subsystem of Aliivibrio_sp_A20_bc64_testmultiplegenomes (TheMEMOLab/SalmonMicrobialGenomeAtlas_SMGA), a genome-scale metabolic model of an organism or community that the file does not name. It holds 12 reactions and 9 genes.
The model file names no subsystems; reactions are grouped by the subsystem or pathway that their identifiers have in BiGG, VMH, KEGG or MetaCyc, so a group may be only a fragment of its pathway.

- NADP+ + pant_R <=> H+ + NADPH + 2-Dehydropantoate in the cytosol. Pantoate NADP plus 2 oxidoreductase (EC 1.1.1.169), encoded by Aliivibrio_sp._A20_bc64__testmultiplegenomes.RAST.CDS.2703.
- H2O + 5,10-Methylenetetrahydrofolate + 3-Methyl-2-oxobutanoate <=> 5,6,7,8-Tetrahydrofolate + 2-Dehydropantoate in the cytosol. 5 10 Methylenetetrahydrofolate 3 methyl 2 oxobutanoate hydroxymethyltransferase (EC 2.1.2.11), encoded by Aliivibrio_sp._A20_bc64__testmultiplegenomes.RAST.CDS.316.
- ATP + Pantetheine => H+ + ADP + Pantetheine 4'-phosphate in the cytosol. ATP pantothenate 4 phosphotransferase (EC 2.7.1.33, 2.7.1.34), encoded by Aliivibrio_sp._A20_bc64__testmultiplegenomes.RAST.CDS.869.
- ATP + Pantetheine 4'-phosphate => Diphosphate + Dephospho-CoA in the cytosol. ATP pantetheine 4 phosphate adenylyltransferase (EC 2.7.7.3), encoded by Aliivibrio_sp._A20_bc64__testmultiplegenomes.RAST.CDS.599.
- ATP + Dephospho-CoA => H+ + ADP + CoA in the cytosol. ATP dephospho CoA 3 phosphotransferase (EC 2.7.1.24), encoded by Aliivibrio_sp._A20_bc64__testmultiplegenomes.RAST.CDS.335.
- H+ + NADPH + alac_S <=> NADP+ + (R)-2,3-Dihydroxy-3-methylbutanoate in the cytosol. 2 3 Dihydroxy 3 methylbutanoate NADP plus oxidoreductase isomerizing (EC 1.1.1.86), encoded by Aliivibrio_sp._A20_bc64__testmultiplegenomes.RAST.CDS.765.
- (R)-2,3-Dihydroxy-3-methylbutanoate => H2O + 3-Methyl-2-oxobutanoate in the cytosol. 2 3 Dihydroxy 3 methylbutanoate hydro lyase (EC 4.2.1.9), encoded by Aliivibrio_sp._A20_bc64__testmultiplegenomes.RAST.CDS.736.
- CoA + Apoprotein <=> Adenosine 3',5'-bisphosphate + ACP in the cytosol. CoA apo acyl carrier protein pantetheinephosphotransferase (EC 2.7.8.-, 2.7.8.7), encoded by Aliivibrio_sp._A20_bc64__testmultiplegenomes.RAST.CDS.1237.
- ATP + pnto_R => H+ + ADP + D-4'-Phosphopantothenate in the cytosol. ATP pantothenate 4 phosphotransferase (EC 2.7.1.33), encoded by Aliivibrio_sp._A20_bc64__testmultiplegenomes.RAST.CDS.869.
- CTP + L-Cysteine + D-4'-Phosphopantothenate => 2 H+ + Diphosphate + CMP + N-((R)-4-Phosphopantothenoyl)-L-cysteine in the cytosol. 4 Phosphopantothenate L cysteine ligase (EC 6.3.2.5), encoded by Aliivibrio_sp._A20_bc64__testmultiplegenomes.RAST.CDS.607.
- H+ + N-((R)-4-Phosphopantothenoyl)-L-cysteine => CO2 + Pantetheine 4'-phosphate in the cytosol. N R 4 Phosphopantothenoyl L cysteine carboxy lyase (EC 4.1.1.36), encoded by Aliivibrio_sp._A20_bc64__testmultiplegenomes.RAST.CDS.607.
- ATP + L-Cysteine + D-4'-Phosphopantothenate => 2 H+ + Diphosphate + AMP + N-((R)-4-Phosphopantothenoyl)-L-cysteine in the cytosol. 4 Phosphopantothenate L cysteine ligase (EC 6.3.2.5, 6.3.2.51), encoded by Aliivibrio_sp._A20_bc64__testmultiplegenomes.RAST.CDS.607.

Genes: Aliivibrio_sp._A20_bc64__testmultiplegenomes.RAST.CDS.335, Aliivibrio_sp._A20_bc64__testmultiplegenomes.RAST.CDS.736, Aliivibrio_sp._A20_bc64__testmultiplegenomes.RAST.CDS.316, Aliivibrio_sp._A20_bc64__testmultiplegenomes.RAST.CDS.2703, Aliivibrio_sp._A20_bc64__testmultiplegenomes.RAST.CDS.869, Aliivibrio_sp._A20_bc64__testmultiplegenomes.RAST.CDS.599, Aliivibrio_sp._A20_bc64__testmultiplegenomes.RAST.CDS.765, Aliivibrio_sp._A20_bc64__testmultiplegenomes.RAST.CDS.607, Aliivibrio_sp._A20_bc64__testmultiplegenomes.RAST.CDS.1237